One subsystem of SRR9220541.asm1 (Gibbons-Lab/2021_microbiome_course_data), a genome-scale metabolic model of an organism or community that the file does not name: 3 reactions and 11 genes.
The model file names no subsystems; reactions are grouped by the subsystem or pathway that their identifiers have in BiGG, VMH, KEGG or MetaCyc, so a group may be only a fragment of its pathway.

reaction | equation | compartment | EC | gene rule | PMID
HYDA1 | Hydrogen [extracellular space] + 2 H+ [cytosol] + Menaquinone 6 [cytosol] => 2 H+ [extracellular space] + Menaquinol 6 [cytosol] | several | - | k141_266_152 and k141_266_154 and k141_266_155 | -
NADPHQR | H+ + Menaquinone 6 + NADPH => Menaquinol 6 + NADP+ | cytosol | - | k141_99_54 | -
NDH 1 | 3 H+ [cytosol] + Menaquinone 6 [cytosol] + NADPH [cytosol] => 2 H+ [extracellular space] + Menaquinol 6 [cytosol] + NADP+ [cytosol] | several | - | k141_138_100 and k141_138_88 and k141_138_89 and k141_138_90 and k141_138_94 and k141_138_98 and k141_138_99 | -

Genes: k141_266_152, k141_266_154, k141_266_155, k141_99_54, k141_138_100, k141_138_88, k141_138_89, k141_138_90, k141_138_94, k141_138_98, k141_138_99

Subsystem: Respiratory chain